Folate biosynthesis - Mesomycoplasma hyorhinis MCLD
KEGG pathway mhm00790
Organism: Mesomycoplasma hyorhinis MCLD (Prokaryotes > Bacteria > Mycoplasmatota > Mesomycoplasma)
Derived from the reference map by orthology, which does not show that the pathway is active here.
Class: Metabolism > Metabolism of cofactors and vitamins

Reactions:
GTP => Formamidopyrimidine nucleoside triphosphate. GTP + H2O <=> Formamidopyrimidine nucleoside triphosphate (R00428, EC 3.5.4.16). Catalysed by GTP cyclohydrolase I: SRH_03900.
Formamidopyrimidine nucleoside triphosphate => 2,5-Diaminopyrimidine nucleoside triphosphate. Formamidopyrimidine nucleoside triphosphate + H2O <=> 2,5-Diaminopyrimidine nucleoside triphosphate + Formate (R05046, EC 3.5.4.16). Catalysed by GTP cyclohydrolase I: SRH_03900.
2,5-Diaminopyrimidine nucleoside triphosphate <=> 2,5-Diamino-6-(5'-triphosphoryl-3',4'-trihydroxy-2'-oxopentyl)-amino-4-oxopyrimidine (R05048, EC 3.5.4.16). Catalysed by GTP cyclohydrolase I: SRH_03900.
2,5-Diamino-6-(5'-triphosphoryl-3',4'-trihydroxy-2'-oxopentyl)-amino-4-oxopyrimidine => 7,8-Dihydroneopterin 3'-triphosphate. 7,8-Dihydroneopterin 3'-triphosphate + H2O <=> 2,5-Diamino-6-(5'-triphosphoryl-3',4'-trihydroxy-2'-oxopentyl)-amino-4-oxopyrimidine (R04639, EC 3.5.4.16). Catalysed by GTP cyclohydrolase I: SRH_03900.
